One subsystem of tarmodel (hongzhonglu/AlphaGEM), a genome-scale metabolic model of an organism or community that the file does not name: 9 reactions and 10 genes.

1. 5,10-methylenetetrahydrofolate reductase (NADPH), EC 1.5.1.20
   5,10-methylenetetrahydrofolate + H+ + NADPH -> 5-methyltetrahydrofolate + NADP(+)  (cytosol)
   Genes: Q5AEI0 or Q5A5S8
   Evidence: PMID 21623372
   Note: model.S(601,63) curated (PR #222)

2. 5-formethyltetrahydrofolate cyclo-ligase, EC 6.3.3.2
   5-formyltetrahydrofolic acid + ATP -> 5,10-methenyl-THF + ADP + phosphate  (cytosol)
   Genes: Q59TA8

3. formate-tetrahydrofolate ligase, EC 1.5.1.5, 3.5.4.9, 6.3.4.3
   ATP + formate + THF <-> 10-formyl-THF + ADP + phosphate  (mitochondrion)
   Genes: Q59SM8 or A0A1D8PRL4
   Evidence: PMID 10871621, 1916088, 8852837

4. methenyltetrahydrifikate cyclohydrolase, EC 1.5.1.5, 3.5.4.9, 6.3.4.3
   5,10-methenyl-THF + H2O <-> 10-formyl-THF + H+  (mitochondrion)
   Genes: Q59SM8 or A0A1D8PRL4

5. methylenetetrahydrofolate dehydrogenase (NAD), EC 1.5.1.15
   5,10-methylenetetrahydrofolate + NAD -> 5,10-methenyl-THF + NADH  (cytosol)
   Genes: A0A1D8PM44

6. methylenetetrahydrofolate dehydrogenase (NADP), EC 1.5.1.5, 3.5.4.9, 6.3.4.3
   5,10-methylenetetrahydrofolate + NADP(+) <-> 5,10-methenyl-THF + NADPH  (mitochondrion)
   Genes: Q59SM8 or A0A1D8PRL4
   Evidence: PMID 10871621, 1916088, 8852837

7. tetrahydrofolate aminomethyltransferase, EC 1.4.4.2, 1.8.1.4, 2.1.2.10
   5,10-methenyl-THF + H2O -> 5-formyltetrahydrofolic acid + H+  (mitochondrion)
   Genes: Q5AKX1 and A0A1D8PPW9 and Q59RQ6 and A0A1D8PE97

8. 5-formethyltetrahydrofolate cyclo-ligase
   5-formyltetrahydrofolic acid + ATP -> 5,10-methenyl-THF + ADP + phosphate  (mitochondrion)
   Genes: Q59TA8

9. 5-formyltetrahydrofolate:10-formyltetrahydrofolate isomerase
   5-formyltetrahydrofolic acid + ATP + H2O -> 10-formyl-THF + ADP + H+ + phosphate  (cytosol)
   Genes: Q59TA8

Subsystem: One carbon pool by folate